tyrosine degradation I in an organism or community that the file does not name
Subsystem of PlantCoreMetabolism v1.3.0 (ljs1002/Cannell-et-al-Marchantia-carbon-conversion-efficiency), a genome-scale metabolic model of an organism or community that the file does not name. It holds 5 reactions.

- 2-KETOGLUTARATE + L-Tyrosine ⇌ 0.53 P-HYDROXY-PHENYLPYRUVATE + 0.53 H+ + L-Glutamate + 0.47 P-HYDROXY-PHENYLPYRUVATE in the cytoplasm. TYROSINE-AMINOTRANSFERASE-RXN:Tyrosine aminotransferase (EC 2.6.1.5), no gene assigned.
- 0.53 P-HYDROXY-PHENYLPYRUVATE + 0.47 P-HYDROXY-PHENYLPYRUVATE + OXYGEN-MOLECULE → 0.39 H+ + CARBON-DIOXIDE + 0.92 Homogentisate + 0.08 HOMOGENTISATE in the cytoplasm. 4-HYDROXYPHENYLPYRUVATE-DIOXYGENASE-RXN:NIL (EC 1.13.11.27), no gene assigned.
- 0.08 HOMOGENTISATE + OXYGEN-MOLECULE + 0.92 Homogentisate → 4-MALEYL-ACETOACETATE + 0.08 H+ in the cytoplasm. HOMOGENTISATE-12-DIOXYGENASE-RXN:Homogentisate 1,2-dioxygenase (EC 1.13.11.5), no gene assigned.
- 4-MALEYL-ACETOACETATE → 4-FUMARYL-ACETOACETATE in the cytoplasm. MALEYLACETOACETATE-ISOMERASE-RXN:Maleylacetoacetate isomerase (EC 5.2.1.2), no gene assigned.
- H2O + 4-FUMARYL-ACETOACETATE → Fumarate + ACETOACETATE + H+ in the cytoplasm. FUMARYLACETOACETASE-RXN:Fumarylacetoacetase (EC 3.7.1.2), no gene assigned.